Renz2020 - GEM of Human alveolar macrophage with SARS-CoV-2 (MSBIDynamics/HMPV-Host-VBOF): Fatty acid oxidation
Organism: an organism or community that the file does not name
30 reactions.
The model file names no subsystems; reactions are grouped by the subsystem or pathway that their identifiers have in BiGG, VMH, KEGG or MetaCyc, so a group may be only a fragment of its pathway.

1. Fatty-acid--CoA ligase
   ATP + CoA + Cervonic acid, C22:6 n-3 <=> AMP + Cervonyl coenzyme A + Diphosphate  (cytoplasm)

2. Beta oxidation of long chain fatty acid
   CoA + 4,8 dimethylnonanoyl-CoA + H2O + NAD+ => Acetyl-CoA + 2,6 dimethylheptanoyl-CoA + H+ + NADH  (mitochondrion)

3. Beta oxidation of long chain fatty acid
   6 CoA + 6 FAD + 6 H2O + 6 NAD+ + Tetradecanoyl-CoA (n-C14:0CoA) => 7 Acetyl-CoA + 6 FADH2 + 6 H+ + 6 NADH  (mitochondrion)

4. Beta oxidation of long chain fatty acid (odd chain)
   6 CoA + 6 FAD + 6 H2O + 6 NAD+ + Pentadecanoyl Coenzyme A => 6 Acetyl-CoA + 6 FADH2 + 6 H+ + 6 NADH + Propanoyl-CoA  (mitochondrion)

5. Beta oxidation  fatty acid
   4 CoA + 3 FAD + 4 H2O + Hexadecenoyl-CoA (n-C16:1CoA) + 4 NAD+ => 4 Acetyl-CoA + 3 FADH2 + 4 H+ + 4 NADH + Octanoyl-CoA (n-C8:0CoA)  (mitochondrion)

6. Beta oxidation of med/long chain fatty acid
   3 CoA + 3 FAD + 3 H2O + 3 NAD+ + Octanoyl-CoA (n-C8:0CoA) => 4 Acetyl-CoA + 3 FADH2 + 3 H+ + 3 NADH  (mitochondrion)

7. Beta oxidation of long chain fatty acid (odd chain)
   7 CoA + 7 FAD + 7 H2O + Heptadecanoyl coa + 7 NAD+ => 7 Acetyl-CoA + 7 FADH2 + 7 H+ + 7 NADH + Propanoyl-CoA  (mitochondrion)

8. Beta oxidation  fatty acid
   5 CoA + 4 FAD + 5 H2O + 5 NAD+ + Trans-Octadec-2-enoyl-CoA => 5 Acetyl-CoA + 4 FADH2 + 5 H+ + 5 NADH + Octanoyl-CoA (n-C8:0CoA)  (mitochondrion)

9. Beta oxidation  fatty acid
   5 CoA + 4 FAD + 5 H2O + 5 NAD+ + Vaccenyl coenzyme A => 5 Acetyl-CoA + 4 FADH2 + 5 H+ + 5 NADH + Octanoyl-CoA (n-C8:0CoA)  (mitochondrion)

10. Beta oxidation  fatty acid
   5 CoA + 4 FAD + 5 H2O + 5 NAD+ + Octadecenoyl-CoA (n-C18:1CoA) => 5 Acetyl-CoA + 4 FADH2 + 5 H+ + 5 NADH + Octanoyl-CoA (n-C8:0CoA)  (mitochondrion)

11. Beta oxidation of fatty acid
   5 CoA + 3 FAD + 5 H2O + Linoleic coenzyme A + 5 NAD+ => 5 Acetyl-CoA + 3 FADH2 + 5 H+ + 5 NADH + Octanoyl-CoA (n-C8:0CoA)  (mitochondrion)

12. Beta oxidation of fatty acid
   5 CoA + 3 FAD + 5 H2O + Linoelaidyl coenzyme A + 5 NAD+ => 5 Acetyl-CoA + 3 FADH2 + 5 H+ + 5 NADH + Octanoyl-CoA (n-C8:0CoA)  (mitochondrion)

13. Beta oxidation of fatty acid
   5 CoA + 2 FAD + 5 H2O + Alpha-Linolenoyl-CoA + 5 NAD+ => 5 Acetyl-CoA + 2 FADH2 + 5 H+ + 5 NADH + Octanoyl-CoA (n-C8:0CoA)  (mitochondrion)

14. Beta oxidation of long chain fatty acid
   Arachidyl coenzyme A + CoA + FAD + H2O + NAD+ => Acetyl-CoA + FADH2 + H+ + NADH + Stearoyl-CoA (n-C18:0CoA)  (mitochondrion)

15. Beta oxidation of long chain fatty acid
   CoA + FAD + H2O + NAD+ + Stearoyl-CoA (n-C18:0CoA) => Acetyl-CoA + FADH2 + H+ + NADH + Palmitoyl-CoA (n-C16:0CoA)  (mitochondrion)

16. Beta oxidation of long chain fatty acid
   7 CoA + 7 FAD + 7 H2O + 7 NAD+ + Palmitoyl-CoA (n-C16:0CoA) => 8 Acetyl-CoA + 7 FADH2 + 7 H+ + 7 NADH  (mitochondrion)

17. Beta oxidation of long chain fatty acid
   4 CoA + 4 FAD + 4 H2O + 4 NAD+ + Palmitoyl-CoA (n-C16:0CoA) => 4 Acetyl-CoA + 4 FADH2 + 4 H+ + 4 NADH + Octanoyl-CoA (n-C8:0CoA)  (mitochondrion)

18. Beta oxidation of fatty acid
   CoA + Dihomo-gamma-linolenyl coenzyme A + FAD + H2O + NAD+ => Acetyl-CoA + FADH2 + H+ + Gamma-linolenoyl-CoA + NADH  (mitochondrion)

19. Beta oxidation of fatty acid
   5 CoA + 5 H2O + Gamma-linolenoyl-CoA + 5 NAD+ + 2 O2 => 5 Acetyl-CoA + 5 H+ + 2 Hydrogen peroxide + 5 NADH + Octanoyl-CoA (n-C8:0CoA)  (mitochondrion)

20. Beta oxidation  fatty acid
   CoA + Eicosatetranoyl coenzyme A + FAD + H2O + NAD+ => Acetyl-CoA + FADH2 + H+ + NADH + Stearidonyl coenzyme A  (mitochondrion)

21. Beta oxidation of fatty acid
   5 CoA + FAD + 5 H2O + 5 NAD+ + Stearidonyl coenzyme A => 5 Acetyl-CoA + FADH2 + 5 H+ + 5 NADH + Octanoyl-CoA (n-C8:0CoA)  (mitochondrion)

22. Beta oxidation of long chain fatty acid
   Adrenyl coenzyme A + CoA + FAD + H2O + NAD+ => Acetyl-CoA + C20:4-CoA + FADH2 + H+ + NADH  (mitochondrion)

23. Beta oxidation of long chain fatty acid
   C20:4-CoA + 9 CoA + 5 FAD + 9 H2O + 9 NAD+ => 10 Acetyl-CoA + 5 FADH2 + 9 H+ + 9 NADH  (mitochondrion)

24. Beta oxidation of fatty acid
   2 CoA + Docosa-4,7,10,13,16-pentaenoyl coenzyme A + 2 H2O + 2 NAD+ => 2 Acetyl-CoA + 2 H+ + Gamma-linolenoyl-CoA + 2 NADH  (mitochondrion)

25. Beta oxidation of long chain fatty acid
   CoA + Docosa-4,7,10,13,16-pentaenoyl coenzyme A + H2O + NAD+ + O2 => Acetyl-CoA + H+ + Hydrogen peroxide + NADH + Timnodonyl coenzyme A  (mitochondrion)

26. Beta oxidation of fatty acid
   CoA + H2O + NAD+ + Timnodonyl coenzyme A => Acetyl-CoA + H+ + NADH + Stearidonyl coenzyme A  (mitochondrion)

27. Beta oxidation of long chain fatty acid
   Cervonyl coenzyme A + 10 CoA + 4 FAD + 10 H2O + 10 NAD+ => 11 Acetyl-CoA + 4 FADH2 + 10 H+ + 10 NADH  (mitochondrion)

28. Beta oxidation of long chain fatty acid
   Cervonyl coenzyme A + CoA + H2O + NAD+ => Acetyl-CoA + H+ + NADH + Timnodonyl coenzyme A  (mitochondrion)

29. Electron transfer flavoprotein
   Electron transfer flavoprotein oxidized + FADH2 => Electron transfer flavoprotein reduced + FAD  (mitochondrion)

30. Electron transfer flavoprotein-ubiquinone oxidoreductase
   Electron transfer flavoprotein reduced + Ubiquinone-10 => Electron transfer flavoprotein oxidized + Ubiquinol-10  (mitochondrion)